Glutathione metabolism in Salmonella enterica subsp enterica serovar Kentucky str CVM29188
Subsystem of AGORA2 Salmonella enterica subsp enterica serovar Kentucky str CVM29188, a genome-scale metabolic model of Salmonella enterica subsp enterica serovar Kentucky str CVM29188, version 2.01. It holds 13 reactions and 24 genes.

- L-cysteinylglycine + Water => L-cysteine + Glycine in the cytosol. Alanyl Aminopeptidase (Cys-Gly) (EC 3.4.11.1, 3.4.11.2, 3.4.11.23, 3.4.13.-, 3.4.13.18), encoded by (WP_001018214.1 or SEKA_RS27100) or SEKA_RS25410 or SEKA_RS09555 or SEKA_RS27600 or SEKA_RS08950 or (WP_000133549.1 or SEKA_RS16840) or (SEKA_RS25580 or SEKA_RS08950).
- ATP + L-cysteine + L-glutamate => ADP + gamma-L-Glutamyl-L-cysteine + proton + hydrogenphosphate in the cytosol. Gamma-Glutamylcysteine Synthetase (EC 6.3.2.2), encoded by WP_000611821.1 or WP_001196908.1 or SEKA_RS17610.
- ATP + gamma-L-Glutamyl-L-cysteine + Glycine => ADP + Reduced glutathione + proton + hydrogenphosphate in the cytosol. Glutathione Synthetase (EC 6.3.2.3), encoded by WP_000593248.1 or SEKA_RS18975.
- 15(S)-HPETE(1-) + 2 Reduced glutathione <=> Oxidized glutathione + Water + (15S)-15-Hydroxy-5,8,11-cis-13-trans-eicosatetraenoate in the cytosol. Glutathione: 15-HPETE oxidoreductase, encoded by SEKA_RS10895 or WP_001181565.1.
- 2 Reduced glutathione + Nicotinamide adenine dinucleotide phosphate <=> Oxidized glutathione + proton + Nicotinamide adenine dinucleotide phosphate - reduced in the cytosol. glutathione disulfide reductase (EC 1.8.1.7), encoded by SEKA_RS21380.
- 2 Reduced glutathione + Hydrogen peroxide => Oxidized glutathione + 2 Water in the cytosol. Glutathione Peroxidase (EC 1.11.1.9), encoded by (WP_001181565.1 or SEKA_RS10895) or (WP_001181565.1 or SEKA_RS10895).
- (gamma-Glutamylcysteine)n-glycine + Reduced glutathione <=> [Glu(-Cys)]n+1-Gly + Glycine in the cytosol. Glutathione:poly(4-glutamyl-cysteinyl)glycine 4-glutamylcysteinyltransferase, encoded by WP_000805101.1.
- gamma-L-Glutamyl-L-cysteine => 5-oxoprolinate + L-cysteine in the cytosol. (5-L-Glutamyl)-L-Amino-Acid 5-Glutamyltransferase (Cyclizing) (EC 2.3.2.4), encoded by WP_001219167.1.
- 5-oxoprolinate + ATP + 2 Water => ADP + L-glutamate + proton + hydrogenphosphate in the cytosol. 5-Oxoproline Amidohydrolase (ATP-Hydrolysing) (Ir) (EC 3.5.2.9), encoded by SEKA_RS18900 or WP_000105550.1.
- L-3-Cyanoalanine + L-glutamate + proton <=> gamma-Glutamyl-beta-cyanoalanine + Water in the cytosol. (5-Glutamyl)-peptide:amino-acid 5-glutamyltransferase (EC 2.3.2.2), encoded by SEKA_RS21160.
- L-3-Cyanoalanine + L-glutamate + 2 proton => gamma-Glutamyl-3-aminopropiononitrile + Carbon dioxide + Water in the cytosol. (5-Glutamyl)-peptide:amino-acid 5-glutamyltransferase (EC 2.3.2.2), encoded by SEKA_RS21160.
- L-cysteinylglycine + L-glutamate => Reduced glutathione + Water in the cytosol. Gamma-glutamyltransferase (EC 2.3.2.2), encoded by SEKA_RS21160.
- N1,N8-Bis(glutathionyl)spermidine + Hydroperoxide <=> Water + ROH + Trypanothione disulfide in the cytosol. trypanothione:hydroperoxide oxidoreductase, encoded by WP_000152297.1 or WP_001068686.1.